One subsystem of Stanieria-Cyanosphaera (paromita98/RECONSTRUCTION-OF-GENOME-SCALE-METABOLIC-MODEL), a genome-scale metabolic model of Stanieria cyanosphaera: 5 reactions and 3 genes.

- ATP + CoA + Propionate => PPi + H+ + AMP + Propionyl-CoA in the cytosol. Propanoate:CoA ligase (AMP-forming) (EC 6.2.1.17), encoded by NC_019748_1_3292779_3294656.
- H2O + Oxaloacetate + Propionyl-CoA => H+ + CoA + 2-Methylcitrate in the cytosol. propanoyl-CoA:oxaloacetate C-propanoyltransferase (thioester-hydrolysing, 1-carboxyethyl-forming) (EC 2.3.3.5, 4.1.3.31), encoded by NC_019748_1_1416239_1415154.
- ATP + Propionate => PPi + Propionyladenylate in the cytosol. ATP:propanoate adenylyltransferase (EC 6.2.1.17), encoded by NC_019748_1_3292779_3294656.
- CoA + Propionyladenylate => H+ + AMP + Propionyl-CoA in the cytosol. Propionyladenylate:CoA propionyltransferase (EC 6.2.1.17), encoded by NC_019748_1_3292779_3294656.
- Methylisocitrate <=> H2O + cis-2-Methylaconitate in the cytosol. (2S,3R)-3-Hydroxybutane-1,2,3-tricarboxylate hydro-lyase (EC 4.2.1.99), encoded by NC_019748_1_3231240_3233834.

Genes: NC_019748_1_3292779_3294656, NC_019748_1_1416239_1415154, NC_019748_1_3231240_3233834

Subsystem: 2-methylcitrate cycle II